Aminosugar metabolism in Campylobacter jejuni subsp jejuni LMG 9081
Subsystem of AGORA2 Campylobacter jejuni subsp jejuni LMG 9081, a genome-scale metabolic model of Campylobacter jejuni subsp jejuni LMG 9081, version 2.01. It holds 10 reactions and 13 genes.

1. N-Acetylneuraminate 9-Phosphate Pyruvate-Lyase (Pyruvate-Phosphorylating) (ACNAM9PL), EC 2.5.1.57
   N-acetyl-D-mannosamine 6-phosphate(2-) + Water + Phosphoenolpyruvate -> N-Acetylneuraminate 9-phosphate + hydrogenphosphate  (cytosol)
   Genes: WP_002852836.1
   MetaNetX MNXR95288

2. UDPglucosamine 4-epimerase (G4E)
   UDP-glucosamine <-> UDP-galactosamine  (cytosol)
   Genes: CJE139_RS08025 or WP_002884083.1 or CJE139_RS00165

3. Glutamine-Fructose-6-Phosphate Transaminase (GF6PTA), EC 2.6.1.16
   D-Fructose 6-phosphate + L-glutamine -> D-Glucosamine 6-phosphate + L-glutamate  (cytosol)
   Genes: 889248.3.158.peg
   MetaNetX MNXR100107

4. UDP-N-Acetylglucosamine Diphosphorylase (UAGDP), EC 2.7.7.23
   N-Acetyl-D-glucosamine 1-phosphate + proton + UTP -> Diphosphate + UDP-N-acetyl-alpha-D-glucosamine(2-)  (cytosol)
   Genes: 889248.3.1005_5_4.peg
   MetaNetX MNXR105033

5. UDP-N-acetylglucosamine 2-epimerase (UAG2E), EC 5.1.3.14
   UDP-N-acetyl-alpha-D-glucosamine(2-) <-> UDP-N-acetyl-D-mannosamine  (cytosol)
   Genes: CJE139_RS00185 or WP_002885814.1
   MetaNetX MNXR55976

6. UDP-N-acetyl-D-glucosamine 2-epimerase (Hydrolysis) (UAG2EMA), EC 3.2.1.183, 5.1.3.14, 5.1.3.7
   Water + UDP-N-acetyl-alpha-D-glucosamine(2-) <-> N-acetyl-D-mannosamine + proton + UDP  (cytosol)
   Genes: WP_002885814.1 or CJE139_RS00185
   KEGG R00414; MetaNetX MNXR105025

7. N-acetylneuraminate synthase (ACNAMS), EC 2.5.1.56, 4.1.3.19
   N-acetyl-D-mannosamine + Water + Phosphoenolpyruvate -> N-acetylneuraminate + hydrogenphosphate  (cytosol)
   Genes: WP_002885817.1 or WP_002852836.1
   MetaNetX MNXR26433

8. UDP-N-Acetylglucosamine 4-Epimerase (UAG4E), EC 5.1.3.7
   UDP-N-acetyl-alpha-D-glucosamine(2-) <-> UDP-N-acetyl-D-galactosamine(2-)  (cytosol)
   Genes: CJE139_RS08025 or WP_002884083.1 or CJE139_RS00165
   MetaNetX MNXR55978

9. UDP-N-acetylglucosamine acyltransferase (UAGAAT), EC 2.3.1.129
   (R)-3-Hydroxytetradecanoyl-[acyl-carrier protein] + UDP-N-acetyl-alpha-D-glucosamine(2-) <-> acyl carrier protein + UDP-3-O-(3-hydroxytetradecanoyl)-N-acetylglucosamine  (cytosol)
   Genes: CJE139_RS05230 or WP_002884615.1
   MetaNetX MNXR38095

10. UDP-N-acetylglucosamine 1-carboxyvinyltransferase (EC 2.5.1.7) (UAGCVT_r)
   Phosphoenolpyruvate + UDP-N-acetyl-alpha-D-glucosamine(2-) <-> hydrogenphosphate + UDP-N-acetyl-3-O-(1-carboxyvinyl)-D-glucosamine  (cytosol)
   Genes: WP_002885047.1 or CJE139_RS03360
   MetaNetX MNXR55980